One subsystem of A3R16 (sirno/niche_expansion_data), a genome-scale metabolic model of an organism or community that the file does not name: 7 reactions and 9 genes.
The model file names no subsystems; reactions are grouped by the subsystem or pathway that their identifiers have in BiGG, VMH, KEGG or MetaCyc, so a group may be only a fragment of its pathway.

reaction | equation | compartment | EC | gene rule | PMID
Isocitrate lyase | Isocitrate → Glyoxylate + Succinate | cytosol | 4.1.3.1 | SEED_fig_6666666_304718_peg_4442 | -
Malate synthase | Acetyl-CoA + Glyoxylate + H2O → CoA + H+ + L-Malate | cytosol | 2.3.3.9 | SEED_fig_6666666_304718_peg_1010 or SEED_fig_6666666_304718_peg_4444 | -
Malic enzyme (NAD) | L-Malate + NAD+ → CO2 + NADH + Pyruvate | cytosol | 1.1.1.39 | SEED_fig_6666666_304718_peg_1357 or SEED_fig_6666666_304718_peg_4058 | -
Inorganic diphosphatase | H2O + Diphosphate → H+ + 2 Phosphate | cytosol | 3.6.1.1 | SEED_fig_6666666_304718_peg_1720 or SEED_fig_6666666_304718_peg_3095 | -
Inorganic triphosphatase | H2O + Inorganic triphosphate → H+ + Phosphate + Diphosphate | cytosol | 3.6.1.25 | SEED_fig_6666666_304718_peg_1720 | -
Phosphoenolpyruvate carboxylase | CO2 + H2O + Phosphoenolpyruvate → H+ + Oxaloacetate + Phosphate | cytosol | 4.1.1.31 | SEED_fig_6666666_304718_peg_2978 | -
Phosphoenolpyruvate carboxykinase | ATP + Oxaloacetate → ADP + CO2 + Phosphoenolpyruvate | cytosol | 4.1.1.49 | SEED_fig_6666666_304718_peg_1546 | -

Genes: SEED_fig_6666666_304718_peg_4442, SEED_fig_6666666_304718_peg_1010, SEED_fig_6666666_304718_peg_4444, SEED_fig_6666666_304718_peg_1357, SEED_fig_6666666_304718_peg_4058, SEED_fig_6666666_304718_peg_1720, SEED_fig_6666666_304718_peg_3095, SEED_fig_6666666_304718_peg_2978, SEED_fig_6666666_304718_peg_1546

Subsystem: Anaplerotic Reactions